KBase model GCF_000204155.1: Glutathione metabolism
Organism: Micromonospora maris AB-18-032
3 reactions and 8 genes.
The model file names no subsystems; reactions are grouped by the subsystem or pathway that their identifiers have in BiGG, VMH, KEGG or MetaCyc, so a group may be only a fragment of its pathway.

1. L-cysteinylglycine dipeptidase, EC 3.4.11.1, 3.4.11.2, 3.4.11.23
   H2O + Cys-Gly <-> Glycine + L-Cysteine  (cytosol)
   Genes: (VAB18032_RS07365 and VAB18032_RS08855 and VAB18032_RS26115) or (VAB18032_RS22350 and VAB18032_RS03545) or (VAB18032_RS23710 and VAB18032_RS23460)
   KEGG R00899

2. glutathione gamma-glutamylaminopeptidase, EC 2.3.2.2, 3.4.19.13
   L-Glutamate + Cys-Gly -> H2O + GSH  (cytosol)
   KEGG R00494

3. Glutathione:hydrogen-peroxide oxidoreductase, EC 1.11.1.9
   H2O2 + 2 GSH -> 2 H2O + Oxidized glutathione  (cytosol)
   Genes: VAB18032_RS21990
   KEGG R00274